v4.1.2 (Halion1/dFBA-Y.lipo): Transport, ER membrane to mitochondrial membrane
Organism: Yarrowia lipolytica
4 reactions.

reaction | equation | compartment | EC | gene rule | PMID
y103759: phosphatidate transport, ER membrane-mitochondrial membrane | phosphatidate [endoplasmic reticulum membrane] <-> phosphatidate [mitochondrial membrane] | several | - | - | -
y103765: phosphatidyl-L-serine transport, ER membrane-mitochondrial membrane | phosphatidyl-L-serine [endoplasmic reticulum membrane] <-> phosphatidyl-L-serine [mitochondrial membrane] | several | - | - | -
y103773: phosphatidylethanolamine transport, mitochondrial membrane-ER membrane | phosphatidylethanolamine [mitochondrial membrane] <-> phosphatidylethanolamine [endoplasmic reticulum membrane] | several | - | - | -
y103781: phosphatidylcholine transport, ER membrane-mitochondrial membrane | phosphatidylcholine [endoplasmic reticulum membrane] <-> phosphatidylcholine [mitochondrial membrane] | several | - | - | -